One subsystem of EMBL GEMs Clostridium sartagoforme AAU1, a genome-scale metabolic model of Clostridium sartagoforme AAU1: 3 reactions and 2 genes.
The model file names no subsystems; reactions are grouped by the subsystem or pathway that their identifiers have in BiGG, VMH, KEGG or MetaCyc, so a group may be only a fragment of its pathway.

reaction | equation | compartment | EC | gene rule | PMID
D Fructose 1 phosphate D glyceraldehyde 3 phosphate lyase | D-Fructose 1-phosphate <=> Dihydroxyacetone phosphate + D-Glyceraldehyde | cytosol | 4.1.2.13 | WP_016205985.1 | -
L-rhamnose transport via proton symport | H+ [extracellular space] + L-Rhamnose [extracellular space] => H+ [cytosol] + L-Rhamnose [cytosol] | several | - | - | -
D sorbitol dehydrogenase  D fructose producing | Nicotinamide adenine dinucleotide + D-Sorbitol => D-Fructose + H+ + Nicotinamide adenine dinucleotide - reduced | cytosol | 1.1.1.15 | WP_083935703.1 | -

Genes: WP_016205985.1, WP_083935703.1

Subsystem: Fructose and mannose metabolism